One subsystem of EMBL GEMs Chryseobacterium solincola DSM 22468, a genome-scale metabolic model of Chryseobacterium solincola DSM 22468: 22 reactions and 5 genes.
The model file names no subsystems; reactions are grouped by the subsystem or pathway that their identifiers have in BiGG, VMH, KEGG or MetaCyc, so a group may be only a fragment of its pathway.

1. 1,4-alpha-D-glucan transport via diffusion (extracellular to periplasm) irreversible, EC 2.4.1.161
   1,4-alpha-D-glucan [extracellular space] => 1,4-alpha-D-glucan [periplasm]

2. 2-oxobutanoate transport via diffusion (extracellular to periplasm)
   2-Oxobutanoate [extracellular space] <=> 2-Oxobutanoate [periplasm]
   Genes: WP_039344263.1

3. 3OXOADPt LPAREN ex RPAREN
   3-Oxoadipate [extracellular space] <=> 3-Oxoadipate [periplasm]

4. 4-hydroxybenzaldehyde transport via diffusion (extracellular to periplasm)
   4-Hydroxybenzaldehyde [extracellular space] <=> 4-Hydroxybenzaldehyde [periplasm]
   Genes: WP_039344263.1

5. 4-Hydroxybenzoate transport (extracellular)
   4-Hydroxybenzoate [extracellular space] <=> 4-Hydroxybenzoate [periplasm]
   Genes: WP_039344263.1

6. Arsenate transporter (extracellular to periplasm)
   Arsenate [extracellular space] <=> Arsenate [periplasm]
   Genes: WP_039344263.1

7. Catechol transport via diffusion  extracellular to periplasm
   Catechol [extracellular space] <=> Catechol [periplasm]

8. Deoxyadenosine transport via diffusion (extracellular to periplasm)
   Deoxyadenosine [extracellular space] <=> Deoxyadenosine [periplasm]

9. Deoxycytidine transport via diffusion (extracellular to periplasm)
   Deoxycytidine [extracellular space] <=> Deoxycytidine [periplasm]

10. Deoxyuridine transport via diffusion (extracellular to periplasm)
   Deoxyuridine [extracellular space] <=> Deoxyuridine [periplasm]

11. Guanine transport via diffusion (extracellular to periplasm)
   Guanine [extracellular space] <=> Guanine [periplasm]
   Genes: WP_039344263.1

12. 4-hydroxyphenylacetate transport via diffusion (extracellular to periplasm)
   4-Hydroxyphenylacetate [extracellular space] <=> 4-Hydroxyphenylacetate [periplasm]
   Genes: WP_039346508.1

13. Isobutyrate transport via diffusion (extracellular to periplasm)
   Isobutyrate [extracellular space] <=> Isobutyrate [periplasm]
   Genes: WP_039344263.1

14. KDO(2)-lipid IV A transport via vector (periplasm to extracellular)
   KDO(2)-lipid IV(A) [periplasm] => KDO(2)-lipid IV(A) [extracellular space]

15. Oxalate:Formate antiporter (extracellular to periplasm)
   Oxalate [extracellular space] <=> Oxalate [periplasm]
   Genes: WP_039344263.1

16. Protoheme transport irreversible out via diffusion (periplasm to extracellular)
   Protoheme [periplasm] => Protoheme [extracellular space]

17. Salmochelin S4 Fe III transport via ton system extracellular
   H+ [periplasm] + Salmochelin-S4-Fe-III [extracellular space] => H+ [cytosol] + Salmochelin-S4-Fe-III [periplasm]

18. Toluene  outer membrane porin transport
   Toluene [extracellular space] <=> Toluene [periplasm]
   Genes: WP_039344263.1

19. Novobiocin transport via diffusion (extracellular to periplasm)
   Novobiocin [extracellular space] <=> Novobiocin [periplasm]
   Genes: none (spontaneous)

20. Novobiocin transport via TolC system
   H+ [periplasm] + Novobiocin [periplasm] => H+ [cytosol] + Novobiocin [extracellular space]
   Genes: WP_039340750.1 and WP_039340753.1 and WP_039344565.1

21. Rifampin transport via diffusion (extracellular to periplasm)
   Rifampin [extracellular space] <=> Rifampin [periplasm]
   Genes: none (spontaneous)

22. Rifampin transport via TolC system
   H+ [periplasm] + Rifampin [periplasm] => H+ [cytosol] + Rifampin [extracellular space]
   Genes: WP_039340750.1 and WP_039340753.1 and WP_039344565.1

Genes: WP_039344263.1, WP_039346508.1, WP_039340750.1, WP_039340753.1, WP_039344565.1

Subsystem: Transport, Outer Membrane